One subsystem of bin90.mdl (vicru93/Community-scale-metabolic-modelling-in-AD), a genome-scale metabolic model of an organism or community that the file does not name: 10 reactions and 17 genes.
The model file names no subsystems; reactions are grouped by the subsystem or pathway that their identifiers have in BiGG, VMH, KEGG or MetaCyc, so a group may be only a fragment of its pathway.

- ATP + D-Ribose → ADP + H+ + ribose-5-phosphate in the cytosol. ATP:D-ribose 5-phosphotransferase (EC 2.7.1.15), encoded by bin90.fa_assembly.RAST.CDS.935_mRNA and bin90.fa_assembly.RAST.CDS.935. Rhea 13698, 13700; KEGG R01051; MetaNetX MNXR140148, MNXR106804.
- ATP + ribose-5-phosphate ⇌ AMP + H+ + PRPP in the cytosol. ATP:D-ribose-5-phosphate diphosphotransferase (EC 2.7.6.1), encoded by bin90.fa_assembly.RAST.CDS.294_mRNA and bin90.fa_assembly.RAST.CDS.294. Rhea 15612; KEGG R01049; MetaNetX MNXR106802.
- Glyceraldehyde3-phosphate + Sedoheptulose7-phosphate ⇌ ribose-5-phosphate + D-Xylulose5-phosphate in the cytosol. Sedoheptulose-7-phosphate:D-glyceraldehyde-3-phosphate glycolaldehyde transferase (EC 2.2.1.1), encoded by (bin90.fa_assembly.RAST.CDS.1033_mRNA and bin90.fa_assembly.RAST.CDS.1033) or (bin90.fa_assembly.RAST.CDS.1034 and bin90.fa_assembly.RAST.CDS.1034_mRNA). Rhea 10511; KEGG R01641; MetaNetX MNXR107105.
- Ribose 1-phosphate ⇌ ribose-5-phosphate in the cytosol. D-Ribose 1,5-phosphomutase (EC 5.4.2.7, 5.4.2.2), encoded by bin90.fa_assembly.RAST.CDS.129 and bin90.fa_assembly.RAST.CDS.129_mRNA. Rhea 18796; KEGG R01057; MetaNetX MNXR106810.
- D-Ribulose5-phosphate ⇌ D-Xylulose5-phosphate in the cytosol. D-Ribulose-5-phosphate 3-epimerase (EC 5.1.3.1), encoded by bin90.fa_assembly.RAST.CDS.1927 and bin90.fa_assembly.RAST.CDS.1927_mRNA. Rhea 13680; KEGG R01529; MetaNetX MNXR104083.
- H2O + 6-phospho-D-glucono-1-5-lactone → H+ + 6-Phospho-D-gluconate in the cytosol. 6-Phospho-D-glucono-1,5-lactone lactonohydrolase (EC 3.1.1.31), encoded by bin90.fa_assembly.RAST.CDS.1464. Rhea 12557, 12559; KEGG R02035; MetaNetX MNXR102539.
- NADP + 6-Phospho-D-gluconate → NADPH + CO2 + D-Ribulose5-phosphate in the cytosol. 6-Phospho-D-gluconate:NADP+ 2-oxidoreductase (decarboxylating) (EC 1.1.1.351, 1.1.1.44), encoded by bin90.fa_assembly.RAST.CDS.1467_mRNA and bin90.fa_assembly.RAST.CDS.1467. Rhea 10117, 10119; KEGG R01528; MetaNetX MNXR100389.
- deoxyribose-1-phosphate ⇌ deoxyribose-5-phosphate in the cytosol. 2-Deoxy-D-ribose 1-phosphate 1,5-phosphomutase (EC 5.4.2.7), encoded by bin90.fa_assembly.RAST.CDS.129 and bin90.fa_assembly.RAST.CDS.129_mRNA. KEGG R02749; MetaNetX MNXR141960, MNXR138715.
- deoxyribose-5-phosphate ⇌ Acetaldehyde + Glyceraldehyde3-phosphate in the cytosol. 2-deoxy-D-ribose-5-phosphate acetaldehyde-lyase (D-glyceraldehyde-3-phosphate-forming) (EC 4.1.2.4), encoded by bin90.fa_assembly.RAST.CDS.120_mRNA and bin90.fa_assembly.RAST.CDS.120. KEGG R01066; MetaNetX MNXR97787, MNXR141859.
- ADP + H+ + deoxyribose-5-phosphate ⇌ ATP + Thyminose in the cytosol. Deoxyribokinase (EC 2.7.1.15), encoded by bin90.fa_assembly.RAST.CDS.935_mRNA and bin90.fa_assembly.RAST.CDS.935. Rhea 30874; KEGG R02750; MetaNetX MNXR141961, MNXR126494.

Subsystem: Pentose phosphate pathway